Cardiolipin Biosynthesis CL(15:0/i-15:0/16:0/17:0) (SMP0222855)

Organism: Homo sapiens
Category: Metabolite Pathway / Metabolic

Description:
Cardiolipin (CL) is an important component of the inner mitochondrial membrane where it constitutes about 20% of the total lipid composition. It is essential for the optimal function of numerous enzymes that are involved in mitochondrial energy metabolism (Wikipedia). Cardiolipin biosynthesis occurs mainly in the mitochondria, but there also exists an alternative synthesis route for CDP-diacylglycerol that takes place in the endoplasmic reticulum. This second route may supplement this pathway. All membrane-localized enzymes are coloured dark green in the image. First, dihydroxyacetone phosphate (or glycerone phosphate) from glycolysis is used by the cytosolic enzyme glycerol-3-phosphate dehydrogenase [NAD(+)] to synthesize sn-glycerol 3-phosphate. Second, the mitochondrial outer membrane enzyme glycerol-3-phosphate acyltransferase esterifies an acyl-group to the sn-1 position of sn-glycerol 3-phosphate to form 1-acyl-sn-glycerol 3-phosphate (lysophosphatidic acid or LPA). Third, the enzyme 1-acyl-sn-glycerol-3-phosphate acyltransferase converts LPA into phosphatidic acid (PA or 1,2-diacyl-sn-glycerol 3-phosphate) by esterifying an acyl-group to the sn-2 position of the glycerol backbone. PA is then transferred to the inner mitochondrial membrane to continue cardiolipin synthesis. Fourth, magnesium-dependent phosphatidate cytidylyltransferase catalyzes the conversion of PA into CDP-diacylglycerol. Fifth, CDP-diacylglycerol--glycerol-3-phosphate 3-phosphatidyltransferase synthesizes phosphatidylglycerophosphate (PGP). Sixth, phosphatidylglycerophosphatase and protein-tyrosine phosphatase dephosphorylates PGP to form phosphatidylglycerol (PG). Last, cardiolipin synthase catalyzes the synthesis of cardiolipin by transferring a phosphatidyl group from a second CDP-diacylglycerol to PG. It requires a divalent metal cation cofactor.

Proteins:
Glycerol-3-phosphate dehydrogenase [NAD(+)], cytoplasmic (GPD1, P21695); 1-Acyl-sn-glycerol-3-phosphate acyltransferase epsilon (AGPAT5, Q9NUQ2); Phosphatidate cytidylyltransferase 2 (CDS2, O95674); CDP-diacylglycerol--glycerol-3-phosphate 3-phosphatidyltransferase, mitochondrial (PGS1, Q32NB8); Phosphatidylglycerophosphatase and protein-tyrosine phosphatase 1 (PTPMT1, Q8WUK0); Cardiolipin synthase (CRLS1, Q9UJA2); Glycerol-3-phosphate acyltransferase

Genes in the diagram:
GPAM

Metabolites:
CDP-DG(15:0/15:0); Coenzyme A; Cytidine monophosphate; Cytidine triphosphate; Dihydroxyacetone phosphate; Glycerol 3-phosphate; Hydrogen Ion; LysoPA(15:0/0:0); NAD; NADH; Oleoyl-CoA; PA(15:0/15:0); PG(16:0/16:0); PGP(15:0/15:0); Phosphate; Pyrophosphate; Tetradecanoyl-CoA ; Water

Reactions among these elements:
1. Dihydroxyacetone phosphate + NADH => Glycerol 3-phosphate + NAD; catalyst: Glycerol-3-phosphate dehydrogenase [NAD(+)], cytoplasmic (GPD1)
2. CDP-DG(15:0/15:0) + Glycerol 3-phosphate => PGP(15:0/15:0) + Cytidine monophosphate; catalyst: CDP-diacylglycerol--glycerol-3-phosphate 3-phosphatidyltransferase, mitochondrial

References:
PMID 16678169, PMID 21173190, PMID 22409430, PMID 18238778, PMID 16460752, PMID 24549054, PMID 7772607, PMID 14702039, PMID 17974005